A KEGG organism pathway
Organism: Streptococcus pyogenes MGAS9429 (serotype M12) (Prokaryotes > Bacteria > Bacilli > Streptococcus)
The steps and any description are KEGG's general ones. This genome's genes are matched to them by orthology.

## Reaction sequence 1 (genes listed for only part of it)
(1) GTP => Formamidopyrimidine nucleoside triphosphate. GTP + H2O <=> Formamidopyrimidine nucleoside triphosphate (R00428, EC 3.5.4.16). Catalysed by GTP cyclohydrolase IA: folE (MGAS9429_Spy0940).
(2) Formamidopyrimidine nucleoside triphosphate => 2,5-Diaminopyrimidine nucleoside triphosphate. Formamidopyrimidine nucleoside triphosphate + H2O <=> 2,5-Diaminopyrimidine nucleoside triphosphate + Formate (R05046, EC 3.5.4.16). Catalysed by GTP cyclohydrolase IA: folE.
(3) 2,5-Diaminopyrimidine nucleoside triphosphate <=> 2,5-Diamino-6-(5'-triphosphoryl-3',4'-trihydroxy-2'-oxopentyl)-amino-4-oxopyrimidine (R05048, EC 3.5.4.16). Catalysed by GTP cyclohydrolase IA: folE.
(4) 2,5-Diamino-6-(5'-triphosphoryl-3',4'-trihydroxy-2'-oxopentyl)-amino-4-oxopyrimidine => 7,8-Dihydroneopterin 3'-triphosphate. 7,8-Dihydroneopterin 3'-triphosphate + H2O <=> 2,5-Diamino-6-(5'-triphosphoryl-3',4'-trihydroxy-2'-oxopentyl)-amino-4-oxopyrimidine (R04639, EC 3.5.4.16). Catalysed by GTP cyclohydrolase IA: folE.
(5) 7,8-Dihydroneopterin 3'-triphosphate => Dihydroneopterin phosphate. Reaction R04638. No gene is listed for this step.
(6) Dihydroneopterin phosphate => 7,8-Dihydroneopterin. Reaction R04621. No gene is listed for this step.
(7) 7,8-Dihydroneopterin => 6-(Hydroxymethyl)-7,8-dihydropterin. 7,8-Dihydroneopterin <=> Glycolaldehyde + 6-(Hydroxymethyl)-7,8-dihydropterin (R03504, EC 4.1.2.25). Catalysed by 7,8-dihydroneopterin aldolase/epimerase/oxygenase: folQ (MGAS9429_Spy0942).
(8) 6-(Hydroxymethyl)-7,8-dihydropterin => 6-Hydroxymethyl-7,8-dihydropterin diphosphate. ATP + 6-(Hydroxymethyl)-7,8-dihydropterin <=> AMP + 6-Hydroxymethyl-7,8-dihydropterin diphosphate (R03503, EC 2.7.6.3). Catalysed by 2-amino-4-hydroxy-6-hydroxymethyldihydropteridine diphosphokinase: folK (MGAS9429_Spy0943).
(9) From the product of step 7: 6-(Hydroxymethyl)-7,8-dihydropterin => Dihydropteroate. 6-(Hydroxymethyl)-7,8-dihydropterin + 4-Aminobenzoate <=> Dihydropteroate + H2O (R03066, EC 2.5.1.15). Catalysed by dihydropteroate synthase: folP (MGAS9429_Spy0941).
(10) From the product of step 8: 6-Hydroxymethyl-7,8-dihydropterin diphosphate => Dihydropteroate. 6-Hydroxymethyl-7,8-dihydropterin diphosphate + 4-Aminobenzoate <=> Diphosphate + Dihydropteroate (R03067, EC 2.5.1.15). Catalysed by dihydropteroate synthase: folP.
(11) Dihydropteroate => Dihydrofolate. ATP + Dihydropteroate + L-Glutamate <=> ADP + Orthophosphate + Dihydrofolate (R02237, EC 6.3.2.12, 6.3.2.17). Catalysed by dihydrofolate synthase / folylpolyglutamate synthase: folC2 (MGAS9429_Spy0683), folC1 (MGAS9429_Spy0939).
(12) Dihydrofolate <=> Tetrahydrofolate. Tetrahydrofolate + NAD+ <=> Dihydrofolate + NADH + H+ (R00936, EC 1.5.1.3). Catalysed by dihydrofolate reductase: dyr (MGAS9429_Spy0745). Alternatively: Tetrahydrofolate + NADP+ <=> Dihydrofolate + NADPH + H+ (R00939, EC 1.5.1.3). Catalysed by dihydrofolate reductase: dyr.

## Further reactions
* 7,8-Dihydroneopterin => 7,8-Dihydroxanthopterin. 7,8-Dihydroneopterin + Oxygen <=> 7,8-Dihydroxanthopterin + Formate + Glycolaldehyde (R11037, EC 1.13.11.81). Catalysed by 7,8-dihydroneopterin aldolase/epimerase/oxygenase: folQ.
* 7,8-Dihydroneopterin <=> 7,8-Dihydromonapterin (R11073, EC 5.1.99.8). Catalysed by 7,8-dihydroneopterin aldolase/epimerase/oxygenase: folQ.
* Dihydrofolate <=> Folate. Dihydrofolate + NAD+ <=> Folate + NADH + H+ (R02235, EC 1.5.1.3). Catalysed by dihydrofolate reductase: dyr.
* Folate => Tetrahydrofolate. Tetrahydrofolate + 2 NAD+ <=> Folate + 2 NADH + 2 H+ (R00937, EC 1.5.1.3). Catalysed by dihydrofolate reductase: dyr.
* Tetrahydrofolate <=> THF-L-glutamate. ATP + Tetrahydrofolate + L-Glutamate <=> ADP + Orthophosphate + THF-L-glutamate (R00942, EC 6.3.2.17). Catalysed by dihydrofolate synthase / folylpolyglutamate synthase: folC2, folC1.
* Folate => Tetrahydrofolate. Tetrahydrofolate + 2 NADP+ <=> Folate + 2 NADPH + 2 H+ (R00940, EC 1.5.1.3). Catalysed by dihydrofolate reductase: dyr.
* Dihydrofolate <=> Folate. Dihydrofolate + NADP+ <=> Folate + NADPH + H+ (R02236, EC 1.5.1.3). Catalysed by dihydrofolate reductase: dyr.
* 7,8-Dihydrobiopterin => Tetrahydrobiopterin. Tetrahydrobiopterin + NADP+ <=> 7,8-Dihydrobiopterin + NADPH + H+ (R11765, EC 1.5.1.3). Catalysed by dihydrofolate reductase: dyr.
* Chorismate => 4-Amino-4-deoxychorismate. Chorismate + L-Glutamine <=> 4-Amino-4-deoxychorismate + L-Glutamate (R01716, EC 2.6.1.85). Catalysed by para-aminobenzoate synthetase / 4-amino-4-deoxychorismate lyase: MGAS9429_Spy1702.
* 4-Amino-4-deoxychorismate => 4-Aminobenzoate. 4-Amino-4-deoxychorismate <=> 4-Aminobenzoate + Pyruvate (R05553, EC 4.1.3.38). Catalysed by para-aminobenzoate synthetase / 4-amino-4-deoxychorismate lyase: MGAS9429_Spy1702.
* THF-polyglutamate <=> THF-polyglutamate. ATP + THF-polyglutamate(n) + L-Glutamate <=> ADP + Orthophosphate + THF-polyglutamate(n+1) (R04241, EC 6.3.2.17). Catalysed by dihydrofolate synthase / folylpolyglutamate synthase: folC2, folC1.

The pathway described above: Folate biosynthesis - Streptococcus pyogenes MGAS9429 (serotype M12)
KEGG pathway spk00790
Class: Metabolism > Metabolism of cofactors and vitamins
